One subsystem of TorientalisShintoku (maureencarey/paradigm), a genome-scale metabolic model of an organism or community that the file does not name: 8 reactions and 3 genes.
The model file names no subsystems; reactions are grouped by the subsystem or pathway that their identifiers have in BiGG, VMH, KEGG or MetaCyc, so a group may be only a fragment of its pathway.

- ATP [cytosol] + H2O [cytosol] + Salmochelin-S4 [cytosol] → ADP [cytosol] + H+ [cytosol] + Phosphate [cytosol] + Salmochelin-S4 [periplasm]. Salmochelin S4 transport via ABC system periplasm, encoded by TOT_010000232-t26_1-p1 or TOT_040000022-t26_1-p1. MetaNetX MNXR104260.
- ATP [cytosol] + H2O [cytosol] + Phosphatidylserine (ditetradecanoyl, n-C14:0) [cytosol] → ADP [cytosol] + H+ [cytosol] + Phosphate [cytosol] + Phosphatidylserine (ditetradecanoyl, n-C14:0) [periplasm]. Phosphatidylserine transport via ABC system (n-C14:0, periplasm), encoded by TOT_020000446-t26_1-p1. MetaNetX MNXR103219.
- ATP [cytosol] + H2O [cytosol] + Phosphatidylserine (dioctadecanoyl, n-C18:0) [cytosol] → ADP [cytosol] + H+ [cytosol] + Phosphate [cytosol] + Phosphatidylserine (dioctadecanoyl, n-C18:0) [periplasm]. Phosphatidylserine transport via ABC system (n-C18:0, periplasm), encoded by TOT_020000446-t26_1-p1. MetaNetX MNXR103223.
- ATP [cytosol] + H2O [cytosol] + Phosphatidylserine (ditetradec-7-enoyl, n-C14:1) [cytosol] → ADP [cytosol] + H+ [cytosol] + Phosphate [cytosol] + Phosphatidylserine (ditetradec-7-enoyl, n-C14:1) [periplasm]. Phosphatidylserine transport via ABC system (n-C14:1, periplasm), encoded by TOT_020000446-t26_1-p1. MetaNetX MNXR103220.
- ATP [cytosol] + H2O [cytosol] + Phosphatidylserine (dihexadec-9-enoyl, n-C16:1) [cytosol] → ADP [cytosol] + H+ [cytosol] + Phosphate [cytosol] + Phosphatidylserine (dihexadec-9-enoyl, n-C16:1) [periplasm]. Phosphatidylserine transport via ABC system (n-C16:1, periplasm), encoded by TOT_020000446-t26_1-p1. MetaNetX MNXR103222.
- ATP [cytosol] + H2O [cytosol] + Phosphatidylserine (didodecanoyl, n-C12:0) [cytosol] → ADP [cytosol] + H+ [cytosol] + Phosphate [cytosol] + Phosphatidylserine (didodecanoyl, n-C12:0) [periplasm]. Phosphatidylserine transport via ABC system (n-C12:0, periplasm), encoded by TOT_020000446-t26_1-p1. MetaNetX MNXR103218.
- ATP [cytosol] + H2O [cytosol] + Phosphatidylserine (dihexadecanoyl, n-C16:0) [cytosol] → ADP [cytosol] + H+ [cytosol] + Phosphate [cytosol] + Phosphatidylserine (dihexadecanoyl, n-C16:0) [periplasm]. Phosphatidylserine transport via ABC system (n-C16:0, periplasm), encoded by TOT_020000446-t26_1-p1. MetaNetX MNXR103221.
- ATP [cytosol] + H2O [cytosol] + Phosphatidylserine (dioctadec-11-enoyl, n-C18:1) [cytosol] → ADP [cytosol] + H+ [cytosol] + Phosphate [cytosol] + Phosphatidylserine (dioctadec-11-enoyl, n-C18:1) [periplasm]. Phosphatidylserine transport via ABC system (n-C18:1, periplasm), encoded by TOT_020000446-t26_1-p1. MetaNetX MNXR103224.

Genes: TOT_010000232-t26_1-p1, TOT_040000022-t26_1-p1, TOT_020000446-t26_1-p1

Subsystem: Transport, Inner Membrane